Metabolic pathways - Listeria marthii (part 5 of 6)
KEGG pathway lmar01100
Organism: Listeria marthii (Prokaryotes > Bacteria > Bacilli > Listeria)
The steps and any description are KEGG's general ones. This genome's genes are matched to them by orthology.

## Further reactions
2-Deoxy-5-keto-D-gluconic acid 6-phosphate <=> 2-Deoxy-5-keto-D-gluconic acid. 2-Deoxy-5-keto-D-gluconic acid + ATP <=> 2-Deoxy-5-keto-D-gluconic acid 6-phosphate + ADP (R05661, EC 2.7.1.92). Catalysed by 5-dehydro-2-deoxygluconokinase: iolC (LAX80_001720).
D-Ribulose 5-phosphate <=> D-Ribitol 5-phosphate. D-Ribitol 5-phosphate + NADP+ <=> D-Ribulose 5-phosphate + NADPH + H+ (R01525, EC 1.1.1.405). Catalysed by ribitol-5-phosphate 2-dehydrogenase (NADP+): LAX80_005000.
GTP <=> Guanosine 3'-diphosphate 5'-triphosphate. ATP + GTP <=> AMP + Guanosine 3'-diphosphate 5'-triphosphate (R00429, EC 2.7.6.5). Catalysed by GTP diphosphokinase / guanosine-3',5'-bis(diphosphate) 3'-diphosphatase: LAX80_007285; GTP pyrophosphokinase: LAX80_003615, LAX80_004465.
Guanosine 3',5'-bis(diphosphate) <=> GDP. Guanosine 3',5'-bis(diphosphate) + H2O <=> GDP + Diphosphate (R00336, EC 3.1.7.2). Catalysed by GTP diphosphokinase / guanosine-3',5'-bis(diphosphate) 3'-diphosphatase: LAX80_007285.
GDP <=> GTP. GTP + Pyruvate <=> GDP + Phosphoenolpyruvate (R00430, EC 2.7.1.40). Catalysed by pyruvate kinase: pyk.
Guanine <=> GMP. GMP + Diphosphate <=> Guanine + 5-Phospho-alpha-D-ribose 1-diphosphate (R01229, EC 2.4.2.22, 2.4.2.8). Catalysed by xanthine phosphoribosyltransferase: LAX80_009260; bifunctional protein TilS/HprT: LAX80_000970.
Xanthine <=> Xanthosine 5'-phosphate. Xanthosine 5'-phosphate + Diphosphate <=> Xanthine + 5-Phospho-alpha-D-ribose 1-diphosphate (R02142, EC 2.4.2.22, 2.4.2.8). Catalysed by xanthine phosphoribosyltransferase: LAX80_009260; bifunctional protein TilS/HprT: LAX80_000970.
Xanthosine <=> Xanthine. Xanthosine + Orthophosphate <=> Xanthine + alpha-D-Ribose 1-phosphate (R02297, EC 2.4.2.1). Catalysed by purine-nucleoside phosphorylase: LAX80_009605; purine-nucleoside phosphorylase: deoD.
dGTP <=> dGMP. dGTP + H2O <=> dGMP + Diphosphate (R01855, EC 3.6.1.-). Catalysed by XTP/dITP diphosphohydrolase: LAX80_005760.
dGTP <=> Deoxyguanosine. dGTP + H2O <=> Deoxyguanosine + Triphosphate (R01856, EC 3.1.5.1). Catalysed by dGTPase: LAX80_012985, LAX80_012990.
Deoxyguanosine <=> Guanine. Deoxyguanosine + Orthophosphate <=> Guanine + 2-Deoxy-D-ribose 1-phosphate (R01969, EC 2.4.2.1). Catalysed by purine-nucleoside phosphorylase: LAX80_009605; purine-nucleoside phosphorylase: deoD.
GTP <=> dGTP. GTP + Formate <=> dGTP + CO2 + H2O (R11633, EC 1.1.98.6). Catalysed by ribonucleoside-triphosphate reductase (formate): nrdD (LAX80_001360).
Dihydrofolate <=> Folate. Dihydrofolate + NAD+ <=> Folate + NADH + H+ (R02235, EC 1.5.1.3). Catalysed by dihydrofolate reductase: LAX80_009205.
Folate <=> Tetrahydrofolate. Tetrahydrofolate + 2 NAD+ <=> Folate + 2 NADH + 2 H+ (R00937, EC 1.5.1.3). Catalysed by dihydrofolate reductase: LAX80_009205.
Folinic acid <=> 5,10-Methenyltetrahydrofolate. ATP + Folinic acid + H+ <=> ADP + Orthophosphate + 5,10-Methenyltetrahydrofolate (R02301, EC 6.3.3.2). Catalysed by 5-formyltetrahydrofolate cyclo-ligase: LAX80_006335.
Tetrahydrofolate <=> 10-Formyltetrahydrofolate. L-Methionyl-tRNA + 10-Formyltetrahydrofolate <=> Tetrahydrofolate + N-Formylmethionyl-tRNA (R03940, EC 2.1.2.9). Catalysed by methionyl-tRNA formyltransferase: fmt (LAX80_008955).
Tetrahydrofolate <=> 5,10-Methenyltetrahydrofolate. 5'-Phosphoribosylglycinamide + 5,10-Methenyltetrahydrofolate + H2O <=> 5'-Phosphoribosyl-N-formylglycinamide + Tetrahydrofolate (R04326, EC 2.1.2.2). Catalysed by phosphoribosylglycinamide formyltransferase 1: purN.
Folate <=> Tetrahydrofolate. Tetrahydrofolate + 2 NADP+ <=> Folate + 2 NADPH + 2 H+ (R00940, EC 1.5.1.3). Catalysed by dihydrofolate reductase: LAX80_009205.
Dihydrofolate <=> Folate. Dihydrofolate + NADP+ <=> Folate + NADPH + H+ (R02236, EC 1.5.1.3). Catalysed by dihydrofolate reductase: LAX80_009205.
L-Methionine <=> Methanethiol. O-Acetyl-L-homoserine + Methanethiol <=> L-Methionine + Acetate (R00651, EC 2.5.1.49). Catalysed by O-acetylhomoserine (thiol)-lyase: LAX80_002670.
P1,P4-Bis(5'-adenosyl)tetraphosphate <=> ADP. P1,P4-Bis(5'-adenosyl)tetraphosphate + H2O <=> 2 ADP (R00125, EC 3.6.1.41). Catalysed by bis(5'-nucleosyl)-tetraphosphatase (symmetrical): yqeK (LAX80_007095).
Adenosine <=> Adenine. Adenosine + Orthophosphate <=> Adenine + alpha-D-Ribose 1-phosphate (R01561, EC 2.4.2.1). Catalysed by purine-nucleoside phosphorylase: LAX80_009605; purine-nucleoside phosphorylase: deoD.
AMP <=> Adenine. AMP + Diphosphate <=> Adenine + 5-Phospho-alpha-D-ribose 1-diphosphate (R00190, EC 2.4.2.7). Catalysed by adenine phosphoribosyltransferase: LAX80_007290.
dATP <=> dADP. dATP + Pyruvate <=> dADP + Phosphoenolpyruvate (R01138, EC 2.7.1.40). Catalysed by pyruvate kinase: pyk.
dADP <=> dAMP. ATP + dAMP <=> ADP + dADP (R01547, EC 2.7.4.3). Catalysed by adenylate kinase: LAX80_012725.
Deoxyadenosine <=> Adenine. Deoxyadenosine + Orthophosphate <=> Adenine + 2-Deoxy-D-ribose 1-phosphate (R02557, EC 2.4.2.1). Catalysed by purine-nucleoside phosphorylase: LAX80_009605; purine-nucleoside phosphorylase: deoD.
ATP <=> dATP. ATP + Formate <=> dATP + CO2 + H2O (R11634, EC 1.1.98.6). Catalysed by ribonucleoside-triphosphate reductase (formate): nrdD.
Methanesulfonic acid <=> Sulfite. Methanesulfonic acid + Reduced FMN + Oxygen <=> FMN + Sulfite + H2O + Formaldehyde (R10206, EC 1.14.14.34, 1.14.14.5). Catalysed by FMN reductase: ssuE (LAX80_011240).
L-Methionine <=> L-Methionine S-oxide. L-Methionine + Thioredoxin disulfide + H2O <=> L-Methionine S-oxide + Thioredoxin (R02025, EC 1.8.4.14). Catalysed by L-methionine (R)-S-oxide reductase: LAX80_007645.
Cob(I)yrinate a,c diamide <=> Adenosyl cobyrinate a,c diamide. Cob(I)yrinate a,c diamide + ATP <=> Adenosyl cobyrinate a,c diamide + Triphosphate (R05220, EC 2.5.1.17). Catalysed by cob(I)alamin adenosyltransferase: LAX80_005620.
1-(5'-Phosphoribosyl)-5-amino-4-imidazolecarboxamide <=> 5-Amino-4-imidazolecarboxyamide. 1-(5'-Phosphoribosyl)-5-amino-4-imidazolecarboxamide + Diphosphate <=> 5-Amino-4-imidazolecarboxyamide + 5-Phospho-alpha-D-ribose 1-diphosphate (R04378, EC 2.4.2.7). Catalysed by adenine phosphoribosyltransferase: LAX80_007290.
Hypoxanthine <=> Adenine. Adenine + H2O <=> Hypoxanthine + Ammonia (R01244, EC 3.5.4.2). Catalysed by adenine deaminase: ade (LAX80_008515).
Hypoxanthine <=> Deoxyinosine. Deoxyinosine + Orthophosphate <=> Hypoxanthine + 2-Deoxy-D-ribose 1-phosphate (R02748, EC 2.4.2.1). Catalysed by purine-nucleoside phosphorylase: LAX80_009605; purine-nucleoside phosphorylase: deoD.
IMP <=> Hypoxanthine. IMP + Diphosphate <=> Hypoxanthine + 5-Phospho-alpha-D-ribose 1-diphosphate (R01132, EC 2.4.2.8). Catalysed by bifunctional protein TilS/HprT: LAX80_000970.
Dimethylallyl diphosphate <=> tRNA containing 6-isopentenyladenosine. Dimethylallyl diphosphate + tRNA adenine <=> Diphosphate + tRNA containing 6-isopentenyladenosine (R01122, EC 2.5.1.75). Catalysed by tRNA dimethylallyltransferase: miaA (LAX80_006130).
3-Methyl-2-oxobutanoic acid <=> [Dihydrolipoyllysine-residue (2-methylpropanoyl)transferase] S-(2-methylpropanoyl)dihydrolipoyllysine. 3-Methyl-2-oxobutanoic acid + Enzyme N6-(lipoyl)lysine <=> [Dihydrolipoyllysine-residue (2-methylpropanoyl)transferase] S-(2-methylpropanoyl)dihydrolipoyllysine + CO2 (R01701, EC 1.2.4.4). Catalysed by 2-oxoisovalerate dehydrogenase E1 component subunit alpha: LAX80_006515; 2-oxoisovalerate dehydrogenase E1 component subunit beta: LAX80_006520.
2-Oxobutanoate <=> Propanoyl-CoA. 2-Oxobutanoate + CoA <=> Propanoyl-CoA + Formate (R06987, EC 2.3.1.54). Catalysed by formate C-acetyltransferase: pflB.
2-Oxobutanoate <=> 2-(alpha-Hydroxypropyl)thiamine diphosphate. 2-Oxobutanoate + Thiamin diphosphate <=> 2-(alpha-Hydroxypropyl)thiamine diphosphate + CO2 (R10996, EC 1.2.4.4). Catalysed by 2-oxoisovalerate dehydrogenase E1 component subunit alpha: LAX80_006515; 2-oxoisovalerate dehydrogenase E1 component subunit beta: LAX80_006520.
2-(alpha-Hydroxypropyl)thiamine diphosphate <=> Enzyme N6-(S-propyldihydrolipoyl)lysine. 2-(alpha-Hydroxypropyl)thiamine diphosphate + Enzyme N6-(lipoyl)lysine <=> Enzyme N6-(S-propyldihydrolipoyl)lysine + Thiamin diphosphate (R10997, EC 1.2.4.4). Catalysed by 2-oxoisovalerate dehydrogenase E1 component subunit alpha: LAX80_006515; 2-oxoisovalerate dehydrogenase E1 component subunit beta: LAX80_006520.
(S)-3-Methyl-2-oxopentanoic acid <=> [Dihydrolipoyllysine-residue (2-methylpropanoyl)transferase] S-(2-methylbutanoyl)dihydrolipoyllysine. (S)-3-Methyl-2-oxopentanoic acid + Enzyme N6-(lipoyl)lysine <=> [Dihydrolipoyllysine-residue (2-methylpropanoyl)transferase] S-(2-methylbutanoyl)dihydrolipoyllysine + CO2 (R04225, EC 1.2.4.4). Catalysed by 2-oxoisovalerate dehydrogenase E1 component subunit alpha: LAX80_006515; 2-oxoisovalerate dehydrogenase E1 component subunit beta: LAX80_006520.
(S)-2-Methylbutanoyl-CoA <=> [Dihydrolipoyllysine-residue (2-methylpropanoyl)transferase] S-(2-methylbutanoyl)dihydrolipoyllysine. (S)-2-Methylbutanoyl-CoA + Enzyme N6-(dihydrolipoyl)lysine <=> CoA + [Dihydrolipoyllysine-residue (2-methylpropanoyl)transferase] S-(2-methylbutanoyl)dihydrolipoyllysine (R03174, EC 2.3.1.168). Catalysed by 2-oxoisovalerate dehydrogenase E2 component (dihydrolipoyl transacylase): LAX80_006525.
D-Fructose <=> D-Fructose 6-phosphate. ATP + D-Fructose <=> ADP + D-Fructose 6-phosphate (R00760, EC 2.7.1.4). Catalysed by fructokinase: LAX80_003670.
D-Fructose 1-phosphate <=> Glycerone phosphate. D-Fructose 1-phosphate <=> Glycerone phosphate + D-Glyceraldehyde (R02568, EC 4.1.2.13). Catalysed by fructose-bisphosphate aldolase, class II: LAX80_010480, LAX80_010485.
D-Fructose 1-phosphate <=> D-Fructose 1,6-bisphosphate. ATP + D-Fructose 1-phosphate <=> ADP + D-Fructose 1,6-bisphosphate (R13203, EC 2.7.1.56). Catalysed by 1-phosphofructokinase: LAX80_010245, pfkB (LAX80_011165).
D-Mannose <=> D-Mannose 6-phosphate. Protein N(pi)-phospho-L-histidine + D-Mannose <=> Protein histidine + D-Mannose 6-phosphate (R02630, EC 2.7.1.191). Catalysed by mannose PTS system EIIA component: LAX80_000130, LAX80_003540, LAX80_009795; mannose PTS system EIIAB component: LAX80_000520; mannose PTS system EIIC component: LAX80_000140, LAX80_000525, LAX80_003530; mannose PTS system EIID component: LAX80_000145, LAX80_000530, LAX80_003525.
D-Fructose <=> D-Fructose 1-phosphate. Protein N(pi)-phospho-L-histidine + D-Fructose <=> Protein histidine + D-Fructose 1-phosphate (R03232, EC 2.7.1.202). Catalysed by fructose PTS system EIIA component: LAX80_001815, LAX80_001940, LAX80_010500; fructose PTS system EIIB component: LAX80_001820, LAX80_001945, LAX80_010495; fructose PTS system EIIBC or EIIC component: LAX80_001825, LAX80_001950, LAX80_010490, LAX80_011160, LAX80_013400.
alpha-D-Glucose <=> beta-D-Glucose (R01602, EC 5.1.3.3). Catalysed by aldose 1-epimerase: LAX80_011970.
beta-D-Glucose <=> beta-D-Glucose 6-phosphate. ATP + beta-D-Glucose <=> ADP + beta-D-Glucose 6-phosphate (R01600, EC 2.7.1.2). Catalysed by glucokinase: LAX80_006350.
alpha-D-Glucose <=> Dextrin. Dextrin + H2O <=> D-Glucose + Dextrin (R01791, EC 3.2.1.10). Catalysed by oligo-1,6-glucosidase: LAX80_000830.
alpha-D-Glucose 6-phosphate <=> alpha-D-Glucose. Protein N(pi)-phospho-L-histidine + D-Glucose <=> Protein histidine + alpha-D-Glucose 6-phosphate (R02738, EC 2.7.1.199). Catalysed by sugar PTS system EIIA component: LAX80_004720.
Cytidine <=> Uridine. Cytidine + H2O <=> Uridine + Ammonia (R01878, EC 3.5.4.5). Catalysed by cytidine deaminase: LAX80_006975.
Uracil <=> Pseudouridine 5'-phosphate. Uracil + D-Ribose 5-phosphate <=> Pseudouridine 5'-phosphate + H2O (R01055, EC 4.2.1.70). Catalysed by pseudouridylate synthase: LAX80_011185.
Cytidine <=> Cytosine. Cytidine + Orthophosphate <=> Cytosine + alpha-D-Ribose 1-phosphate (R02296, EC 2.4.2.2). Catalysed by pyrimidine-nucleoside phosphorylase: LAX80_009775.
CMP <=> Cytidine. ATP + Cytidine <=> ADP + CMP (R00513, EC 2.7.1.48). Catalysed by uridine kinase: udk (LAX80_007145).
CMP <=> Cytidine. UTP + Cytidine <=> UDP + CMP (R00516). Catalysed by uridine kinase: udk.
CMP <=> Cytidine. GTP + Cytidine <=> GDP + CMP (R00517, EC 2.7.1.48). Catalysed by uridine kinase: udk.
CMP <=> Cytidine. dATP + Cytidine <=> dADP + CMP (R01548). Catalysed by uridine kinase: udk.
CMP <=> Cytidine. dGTP + Cytidine <=> dGDP + CMP (R02091). Catalysed by uridine kinase: udk.
CMP <=> Cytidine. dCTP + Cytidine <=> dCDP + CMP (R02371). Catalysed by uridine kinase: udk.
CMP <=> Cytidine. dUTP + Cytidine <=> dUDP + CMP (R02372). Catalysed by uridine kinase: udk.
CDP <=> CMP. ATP + CMP <=> ADP + CDP (R00512, EC 2.7.4.25). Catalysed by CMP/dCMP kinase: cmk (LAX80_009535).
dUDP <=> dUMP. ATP + dUMP <=> ADP + dUDP (R02098, EC 2.7.4.9). Catalysed by dTMP kinase: tmk.
dUMP <=> dCMP. dCMP + H2O <=> dUMP + Ammonia (R01663, EC 3.5.4.12). Catalysed by dCMP deaminase: LAX80_007075.
dUTP <=> UTP. UTP + Formate <=> dUTP + CO2 + H2O (R11635, EC 1.1.98.6). Catalysed by ribonucleoside-triphosphate reductase (formate): nrdD.
CTP <=> dCTP. CTP + Formate <=> dCTP + CO2 + H2O (R11636, EC 1.1.98.6). Catalysed by ribonucleoside-triphosphate reductase (formate): nrdD.
D-Lysine <=> 6-Amino-2-oxohexanoate. D-Lysine + 2-Oxo acid <=> 6-Amino-2-oxohexanoate + D-Amino acid (R02851, EC 2.6.1.21). Catalysed by D-alanine transaminase: dat.
L-Serine <=> Dehydroalanine. L-Serine <=> Dehydroalanine + H2O (R00590, EC 4.3.1.17). Catalysed by L-serine dehydratase: sdaAA, sdaAB.
L-Serine <=> 5,10-Methylenetetrahydromethanopterin. L-Serine + 5,6,7,8-Tetrahydromethanopterin <=> 5,10-Methylenetetrahydromethanopterin + Glycine + H2O (R09099, EC 2.1.2.1). Catalysed by glycine hydroxymethyltransferase: LAX80_012290.
Chitin <=> N-Acetyl-D-glucosamine. Chitin + H2O <=> N-Acetyl-D-glucosamine + Chitin (R01206, EC 3.2.1.14). Catalysed by chitinase: chiB (LAX80_000570), chiA (LAX80_009250).
Chitin <=> Chitobiose. Chitin + H2O <=> Chitobiose + Chitin (R02334, EC 3.2.1.14). Catalysed by chitinase: chiB, chiA.
Uroporphyrinogen I <=> Coproporphyrinogen I. Uroporphyrinogen I <=> Coproporphyrinogen I + 4 CO2 (R04972, EC 4.1.1.37). Catalysed by uroporphyrinogen decarboxylase: hemE.
Heme <=> Heme O. Heme + H2O + trans,trans-Farnesyl diphosphate <=> Heme O + Diphosphate (R07411, EC 2.5.1.141). Catalysed by heme o synthase: cyoE (LAX80_010040).
Heme O <=> Heme A. Heme O + H2O + 2 Acceptor <=> Heme A + 2 Reduced acceptor (R07412, EC 1.17.99.9). Catalysed by heme a synthase: LAX80_010045.
Hydroxyproline <=> L-1-Pyrroline-3-hydroxy-5-carboxylate. Hydroxyproline + NAD+ <=> L-1-Pyrroline-3-hydroxy-5-carboxylate + NADH + H+ (R03291, EC 1.5.1.2). Catalysed by pyrroline-5-carboxylate reductase: proC, proG.
Hydroxyproline <=> L-1-Pyrroline-3-hydroxy-5-carboxylate. Hydroxyproline + NADP+ <=> L-1-Pyrroline-3-hydroxy-5-carboxylate + NADPH + H+ (R03293, EC 1.5.1.2). Catalysed by pyrroline-5-carboxylate reductase: proC, proG.
alpha-D-Ribose 1-phosphate <=> D-Ribose 5-phosphate (R01057, EC 5.4.2.2, 5.4.2.7). Catalysed by phosphoglucomutase: LAX80_011965; phosphopentomutase: deoB (LAX80_009610).
UMP <=> Uracil. UMP + Diphosphate <=> Uracil + 5-Phospho-alpha-D-ribose 1-diphosphate (R00966, EC 2.4.2.9). Catalysed by uracil phosphoribosyltransferase: upp (LAX80_012285); pyrimidine operon attenuation protein / uracil phosphoribosyltransferase: pyrR (LAX80_009040).
UMP <=> Uridine. UTP + Uridine <=> UDP + UMP (R00967). Catalysed by uridine kinase: udk.
UMP <=> Uridine. GTP + Uridine <=> GDP + UMP (R00968, EC 2.7.1.48). Catalysed by uridine kinase: udk.
UMP <=> Uridine. ITP + Uridine <=> IDP + UMP (R00970). Catalysed by uridine kinase: udk.
UMP <=> Uridine. dGTP + Uridine <=> dGDP + UMP (R01880). Catalysed by uridine kinase: udk.
UMP <=> Uridine. dTTP + Uridine <=> dTDP + UMP (R02097). Catalysed by uridine kinase: udk.
UMP <=> Uridine. dCTP + Uridine <=> dCDP + UMP (R02327). Catalysed by uridine kinase: udk.
UMP <=> Uridine. dUTP + Uridine <=> dUDP + UMP (R02332). Catalysed by uridine kinase: udk.
Thiamin diphosphate <=> Thiamin monophosphate. Thiamin diphosphate + H2O <=> Thiamin monophosphate + Orthophosphate (R00615, EC 3.6.1.-). Catalysed by ribosome biogenesis GTPase / thiamine phosphate phosphatase: rsgA.
Thiamin diphosphate <=> Thiamin triphosphate. Thiamin diphosphate + ADP <=> Thiamin triphosphate + AMP (R11319, EC 2.7.4.3). Catalysed by adenylate kinase: LAX80_012725.
Inositol 1-phosphate <=> myo-Inositol. Inositol 1-phosphate + H2O <=> myo-Inositol + Orthophosphate (R01185, EC 3.1.3.25). Catalysed by myo-inositol-1(or 4)-monophosphatase: LAX80_004910.
3D-3,5/4-Trihydroxycyclohexane-1,2-dione <=> 5-Deoxy-D-glucuronate. 3D-3,5/4-Trihydroxycyclohexane-1,2-dione + H2O <=> 5-Deoxy-D-glucuronate (R08603, EC 3.7.1.22). Catalysed by 3D-(3,5/4)-trihydroxycyclohexane-1,2-dione acylhydrolase (decyclizing): iolD (LAX80_001725).
5-Deoxy-D-glucuronate <=> 2-Deoxy-5-keto-D-gluconic acid (R08503, EC 5.3.1.30). Catalysed by 5-deoxy-glucuronate isomerase: iolB (LAX80_001715).
Links Menaquinol and Menaquinone. 2 Menaquinol + Oxygen + n H+ <=> 2 Menaquinone + 2 H2O + n H+ (R09492, EC 7.1.1.5). Catalysed by cytochrome aa3-600 menaquinol oxidase subunit II: qoxA (LAX80_000070); cytochrome aa3-600 menaquinol oxidase subunit I: qoxB (LAX80_000075); cytochrome aa3-600 menaquinol oxidase subunit III: qoxC (LAX80_000080); cytochrome aa3-600 menaquinol oxidase subunit IV: qoxD (LAX80_000085).
Menaquinone <=> Menaquinol. Menaquinone + H+ + NADH <=> Menaquinol + NAD+ (R02964, EC 1.6.5.2). Catalysed by NAD(P)H dehydrogenase (quinone): LAX80_008785; NAD(P)H dehydrogenase (quinone): LAX80_002065.
2-Polyprenyl-6-methoxy-1,4-benzoquinone <=> 2-Polyprenyl-3-methyl-6-methoxy-1,4-benzoquinone. 2-Polyprenyl-6-methoxy-1,4-benzoquinone + S-Adenosyl-L-methionine <=> 2-Polyprenyl-3-methyl-6-methoxy-1,4-benzoquinone + S-Adenosyl-L-homocysteine (R08774). Catalysed by demethylmenaquinone methyltransferase / 2-methoxy-6-polyprenyl-1,4-benzoquinol methylase: menG.
Links Ubiquinol and Ubiquinone. 2 Ubiquinol + Oxygen + 4 H+ <=> 2 Ubiquinone + 2 H2O + 4 H+ (R11325, EC 7.1.1.7). Catalysed by cytochrome bd ubiquinol oxidase subunit I: LAX80_013305; cytochrome bd ubiquinol oxidase subunit II: cydB (LAX80_013300).
meso-2,6-Diaminoheptanedioate <=> UDP-N-acetylmuramoyl-L-alanyl-gamma-D-glutamyl-meso-2,6-diaminopimelate. ATP + UDP-N-acetylmuramoyl-L-alanyl-D-glutamate + meso-2,6-Diaminoheptanedioate <=> ADP + Orthophosphate + UDP-N-acetylmuramoyl-L-alanyl-gamma-D-glutamyl-meso-2,6-diaminopimelate (R02788, EC 6.3.2.13). Catalysed by UDP-N-acetylmuramoyl-L-alanyl-D-glutamate--2,6-diaminopimelate ligase: LAX80_009945.
UDP-N-acetylmuramoyl-L-alanyl-gamma-D-glutamyl-meso-2,6-diaminopimelate <=> UDP-N-acetylmuramoyl-L-alanyl-D-glutamyl-6-carboxy-L-lysyl-D-alanyl-D-alanine. ATP + UDP-N-acetylmuramoyl-L-alanyl-gamma-D-glutamyl-meso-2,6-diaminopimelate + D-Alanyl-D-alanine <=> ADP + Orthophosphate + UDP-N-acetylmuramoyl-L-alanyl-D-glutamyl-6-carboxy-L-lysyl-D-alanyl-D-alanine (R04617, EC 6.3.2.10). Catalysed by UDP-N-acetylmuramoyl-tripeptide--D-alanyl-D-alanine ligase: LAX80_003870.
UDP-N-acetylmuramoyl-L-alanyl-D-glutamyl-6-carboxy-L-lysyl-D-alanyl-D-alanine <=> Undecaprenyl-diphospho-N-acetylmuramoyl-L-alanyl-D-glutamyl-meso-2,6-diaminopimeloyl-D-alanyl-D-alanine. UDP-N-acetylmuramoyl-L-alanyl-D-glutamyl-6-carboxy-L-lysyl-D-alanyl-D-alanine + di-trans,poly-cis-Undecaprenyl phosphate <=> UMP + Undecaprenyl-diphospho-N-acetylmuramoyl-L-alanyl-D-glutamyl-meso-2,6-diaminopimeloyl-D-alanyl-D-alanine (R05630, EC 2.7.8.13). Catalysed by phospho-N-acetylmuramoyl-pentapeptide-transferase: mraY (LAX80_009940).
Undecaprenyl-diphospho-N-acetylmuramoyl-L-alanyl-D-glutamyl-meso-2,6-diaminopimeloyl-D-alanyl-D-alanine <=> Undecaprenyl-diphospho-N-acetylmuramoyl-(N-acetylglucosamine)-L-alanyl-D-glutamyl-meso-2,6-diaminopimeloyl-D-alanyl-D-alanine. Undecaprenyl-diphospho-N-acetylmuramoyl-L-alanyl-D-glutamyl-meso-2,6-diaminopimeloyl-D-alanyl-D-alanine + UDP-N-acetyl-alpha-D-glucosamine <=> Undecaprenyl-diphospho-N-acetylmuramoyl-(N-acetylglucosamine)-L-alanyl-D-glutamyl-meso-2,6-diaminopimeloyl-D-alanyl-D-alanine + UDP (R05032, EC 2.4.1.227). Catalysed by UDP-N-acetylglucosamine--N-acetylmuramyl-(pentapeptide) pyrophosphoryl-undecaprenol N-acetylglucosamine transferase: murG (LAX80_009930).
Sucrose <=> D-Glucose + D-Fructose. Sucrose + H2O <=> D-Fructose + D-Glucose (R00801, EC 3.2.1.10, 3.2.1.20). Catalysed by oligo-1,6-glucosidase: LAX80_000830; alpha-glucosidase: LAX80_000825.
alpha,alpha'-Trehalose 6-phosphate <=> D-Glucose. H2O + alpha,alpha'-Trehalose 6-phosphate <=> D-Glucose + D-Glucose 6-phosphate (R00837, EC 3.2.1.93). Catalysed by trehalose-6-phosphate hydrolase: LAX80_003900.
Cellobiose <=> D-Glucose. Cellobiose + H2O <=> 2 D-Glucose (R00306, EC 3.2.1.21). Catalysed by beta-glucosidase: LAX80_008450, LAX80_013670; beta-glucosidase: LAX80_001675.
Cellodextrin <=> Cellobiose. Cellodextrin + (n-2) H2O <=> (n-2) D-Glucose + Cellobiose (R02887, EC 3.2.1.21). Catalysed by beta-glucosidase: LAX80_008450, LAX80_013670; beta-glucosidase: LAX80_001675.
beta-D-Glucoside <=> D-Glucose. beta-D-Glucoside + H2O <=> D-Glucose + ROH (R03527, EC 3.2.1.21). Catalysed by beta-glucosidase: LAX80_008450, LAX80_013670; beta-glucosidase: LAX80_001675.
O-Succinyl-L-homoserine <=> 2-Oxobutanoate. O-Succinyl-L-homoserine + H2O <=> 2-Oxobutanoate + Succinate + Ammonia (R00999, EC 2.5.1.48). Catalysed by cystathionine gamma-synthase: LAX80_008065.
O-Succinyl-L-homoserine <=> L-Homocysteine. O-Succinyl-L-homoserine + Hydrogen sulfide <=> L-Homocysteine + Succinate (R01288, EC 2.5.1.48). Catalysed by cystathionine gamma-synthase: LAX80_008065.
(Indol-3-yl)acetamide <=> Indole-3-acetate. (Indol-3-yl)acetamide + H2O <=> Indole-3-acetate + Ammonia (R03096, EC 3.5.1.4). Catalysed by amidase: LAX80_003835, LAX80_012685.
3-Hydroxyanthranilate <=> Cinnavalininate. 2 3-Hydroxyanthranilate + 4 Oxygen <=> Cinnavalininate + 2 Superoxide + 2 Hydrogen peroxide + 2 H+ (R02670, EC 1.11.1.6). Catalysed by catalase: LAX80_013690.
Nicotinate D-ribonucleotide <=> Nicotinate. Nicotinate D-ribonucleotide + Diphosphate + ADP + Orthophosphate <=> Nicotinate + 5-Phospho-alpha-D-ribose 1-diphosphate + ATP + H2O + H+ (R01724, EC 6.3.4.21). Catalysed by nicotinate phosphoribosyltransferase: LAX80_005025.
Nicotinate <=> Nicotinamide. Nicotinamide + H2O <=> Nicotinate + Ammonia (R01268, EC 3.5.1.19). Catalysed by nicotinamidase/pyrazinamidase: LAX80_012445.
Nicotinate D-ribonucleoside <=> Nicotinate. Nicotinate D-ribonucleoside + Orthophosphate <=> Nicotinate + alpha-D-Ribose 1-phosphate + H+ (R02295, EC 2.4.2.1). Catalysed by purine-nucleoside phosphorylase: LAX80_009605; purine-nucleoside phosphorylase: deoD.
NAD+ <=> NADP+. ATP + NAD+ <=> ADP + NADP+ (R00104, EC 2.7.1.23). Catalysed by NAD+ kinase: LAX80_004470, LAX80_007600.
NAD+ <=> Nicotinamide. NAD+ + Histone N6-acetyl-L-lysine + H2O <=> Nicotinamide + Histone-L-lysine + O-Acetyl-ADP-ribose + H+ (R10633, EC 2.3.1.286). Catalysed by NAD-dependent protein deacetylase/lipoamidase: LAX80_013430.
NAD+ <=> Nicotinamide. NAD+ + Protein N6-acetyl-L-lysine + H2O <=> Nicotinamide + Protein lysine + O-Acetyl-ADP-ribose + H+ (R10634, EC 2.3.1.286). Catalysed by NAD-dependent protein deacetylase/lipoamidase: LAX80_013430.
dGDP <=> dGTP. dGTP + Pyruvate <=> dGDP + Phosphoenolpyruvate (R01858, EC 2.7.1.40). Catalysed by pyruvate kinase: pyk.
dGDP <=> dGMP. ATP + dGMP <=> ADP + dGDP (R02090, EC 2.7.4.8). Catalysed by guanylate kinase: gmk.
dCDP <=> dCMP. ATP + dCMP <=> ADP + dCDP (R01665, EC 2.7.4.25). Catalysed by CMP/dCMP kinase: cmk.
Links Enzyme N6-(lipoyl)lysine + 4-Methyl-2-oxopentanoate and [Dihydrolipoyllysine-residue (2-methylpropanoyl)transferase] S-(3-methylbutanoyl)dihydrolipoyllysine. 4-Methyl-2-oxopentanoate + Enzyme N6-(lipoyl)lysine <=> [Dihydrolipoyllysine-residue (2-methylpropanoyl)transferase] S-(3-methylbutanoyl)dihydrolipoyllysine + CO2 (R01702, EC 1.2.4.4). Catalysed by 2-oxoisovalerate dehydrogenase E1 component subunit alpha: LAX80_006515; 2-oxoisovalerate dehydrogenase E1 component subunit beta: LAX80_006520.
L-Alanine <=> Pyruvate. L-Alanine + NAD+ + H2O <=> Pyruvate + Ammonia + NADH + H+ (R00396, EC 1.4.1.1). Catalysed by alanine dehydrogenase: ald (LAX80_007565).
L-Alanine <=> D-Alanine (R00401, EC 5.1.1.1). Catalysed by alanine racemase: alr (LAX80_004025).
2,3-Dihydroxytoluene <=> 2-Hydroxy-6-keto-2,4-heptadienoate. 2,3-Dihydroxytoluene + Oxygen <=> 2-Hydroxy-6-keto-2,4-heptadienoate (R04089, EC 1.13.11.2). Catalysed by catechol 2,3-dioxygenase: LAX80_002905.
Formate <=> CO2. Formate + NAD+ <=> H+ + CO2 + NADH (R00519, EC 1.17.1.9). Catalysed by formate dehydrogenase major subunit: fdhF (LAX80_012540).
L-Citrulline <=> L-Arginine. L-Arginine + H2O <=> L-Citrulline + Ammonia (R00552, EC 3.5.3.6). Catalysed by arginine deiminase: arcA (LAX80_000210).
4-Guanidinobutanamide <=> 4-Guanidinobutanoate. 4-Guanidinobutanamide + H2O <=> 4-Guanidinobutanoate + Ammonia (R03180, EC 3.5.1.4). Catalysed by amidase: LAX80_003835, LAX80_012685.
D-Arginine <=> 5-Guanidino-2-oxopentanoate. D-Arginine + 2-Oxo acid <=> 5-Guanidino-2-oxopentanoate + D-Amino acid (R02924, EC 2.6.1.21). Catalysed by D-alanine transaminase: dat.
Indole <=> L-Tryptophan. L-Serine + Indole <=> L-Tryptophan + H2O (R00674, EC 4.2.1.20). Catalysed by tryptophan synthase alpha chain: trpA; tryptophan synthase beta chain: trpB.
Pyridoxamine phosphate <=> Pyridoxamine. ATP + Pyridoxamine <=> ADP + Pyridoxamine phosphate (R02493, EC 2.7.1.35). Catalysed by pyridoxine kinase: pdxK.
D-Gluconic acid <=> 6-Phospho-D-gluconate. ATP + D-Gluconic acid <=> ADP + 6-Phospho-D-gluconate (R01737, EC 2.7.1.12). Catalysed by gluconokinase: LAX80_013275.
O-Phospho-L-serine <=> L-Cysteine. O-Phospho-L-serine + Hydrogen sulfide <=> L-Cysteine + Orthophosphate (R07274, EC 2.5.1.47). Catalysed by cysteine synthase: cysK.
Thiamine <=> 5-(2-Hydroxyethyl)-4-methylthiazole + 4-Amino-5-hydroxymethyl-2-methylpyrimidine. Thiamine + H2O <=> 4-Amino-5-hydroxymethyl-2-methylpyrimidine + 5-(2-Hydroxyethyl)-4-methylthiazole + H+ (R02133, EC 3.5.99.2). Catalysed by thiaminase (transcriptional activator TenA): tenA (LAX80_001500).
4-Amino-5-aminomethyl-2-methylpyrimidine <=> 4-Amino-5-hydroxymethyl-2-methylpyrimidine. 4-Amino-5-aminomethyl-2-methylpyrimidine + H2O <=> 4-Amino-5-hydroxymethyl-2-methylpyrimidine + Ammonia (R09993, EC 3.5.99.2). Catalysed by thiaminase (transcriptional activator TenA): tenA.
Thymine <=> Thymidine. Thymidine + Orthophosphate <=> Thymine + 2-Deoxy-D-ribose 1-phosphate (R01570, EC 2.4.2.2). Catalysed by pyrimidine-nucleoside phosphorylase: LAX80_009775.
Thymidine <=> dTMP. ATP + Thymidine <=> ADP + dTMP (R01567, EC 2.7.1.21). Catalysed by thymidine kinase: LAX80_012315.
Biotin <=> Biotinyl-5'-AMP. ATP + Biotin <=> Diphosphate + Biotinyl-5'-AMP (R01074, EC 6.3.4.15). Catalysed by BirA family transcriptional regulator, biotin operon repressor / biotin---[acetyl-CoA-carboxylase] ligase: LAX80_009360.
Biotinyl-5'-AMP <=> Holo-[carboxylase]. Biotinyl-5'-AMP + Apo-[carboxylase] <=> AMP + Holo-[carboxylase] (R05145, EC 6.3.4.15). Catalysed by BirA family transcriptional regulator, biotin operon repressor / biotin---[acetyl-CoA-carboxylase] ligase: LAX80_009360.
HCO3- <=> CO2. HCO3- + H+ <=> CO2 + H2O (R10092, EC 4.2.1.1). Catalysed by carbonic anhydrase: LAX80_003660.
Starch <=> Dextrin. Starch <=> Dextrin + Maltose (R02112, EC 3.2.1.133). Catalysed by cyclomaltodextrinase / maltogenic alpha-amylase / neopullulanase: LAX80_010420.
Cyclomaltodextrin <=> Maltodextrin. Cyclomaltodextrin + H2O <=> Maltodextrin (R03122, EC 3.2.1.54). Catalysed by cyclomaltodextrinase / maltogenic alpha-amylase / neopullulanase: LAX80_010420.
Maltodextrin <=> Maltose. Maltodextrin + H2O <=> Maltose (R11262, EC 3.2.1.133). Catalysed by cyclomaltodextrinase / maltogenic alpha-amylase / neopullulanase: LAX80_010420.
Maltose <=> D-Glucose. Maltose + H2O <=> 2 D-Glucose (R00028, EC 3.2.1.20). Catalysed by alpha-glucosidase: LAX80_000825.
Maltose <=> D-Glucose. Maltose + Orthophosphate <=> D-Glucose + beta-D-Glucose 1-phosphate (R01555, EC 2.4.1.8). Catalysed by maltose phosphorylase: LAX80_010395.
Tetrahydrobiopterin <=> 7,8-Dihydrobiopterin. Tetrahydrobiopterin + NADP+ <=> 7,8-Dihydrobiopterin + NADPH + H+ (R11765, EC 1.5.1.3). Catalysed by dihydrofolate reductase: LAX80_009205.
Naringenin <=> Naringenin 7-O-beta-D-glucoside. Naringenin 7-O-beta-D-glucoside + H2O <=> Naringenin + beta-D-Glucose (R13081, EC 3.2.1.21). Catalysed by beta-glucosidase: LAX80_008450, LAX80_013670; beta-glucosidase: LAX80_001675.
